One subsystem of Oligella urethralis UMB0345 21837 8 92 1 (ModelSEED/AGORA2_models), a genome-scale metabolic model of Oligella urethralis: 49 reactions and 24 genes.
The model file names no subsystems; reactions are grouped by the subsystem or pathway that their identifiers have in BiGG, VMH, KEGG or MetaCyc, so a group may be only a fragment of its pathway.

reaction | equation | compartment | EC | gene rule | PMID
3-oxoacyl-[acyl-carrier-protein] reductase (n-C4:0) | Acetoacetyl-ACP + proton + Nicotinamide adenine dinucleotide phosphate - reduced <-> (3R)-3-Hydroxyacyl-[acyl-carrier protein] + Nicotinamide adenine dinucleotide phosphate | cytoplasm | 1.1.1.100 | CJ230_RS01925 or CJ230_RS04430 or CJ230_RS08390 | -
3-hydroxyacyl-[acyl-carrier-protein] dehydratase (n-C4:0) | (3R)-3-Hydroxyacyl-[acyl-carrier protein] -> But-2-enoyl-[acyl-carrier protein] + Water | cytoplasm | 4.2.1.59 | - | -
enoyl-[acyl-carrier-protein] reductase (NADH) (n-C4:0) | But-2-enoyl-[acyl-carrier protein] + proton + Nicotinamide adenine dinucleotide - reduced -> Butyryl-ACP (n-C4:0ACP) + Nicotinamide adenine dinucleotide | cytoplasm | 1.3.1.9 | CJ230_RS09320 or CJ230_RS03895 | -
3-oxoacyl-[acyl-carrier-protein] synthase (n-C6:0) | Butyryl-ACP (n-C4:0ACP) + proton + Malonyl-[acyl-carrier protein] -> 3-Oxohexanoyl-[acyl-carrier protein] + acyl carrier protein + Carbon dioxide | cytoplasm | 2.3.1.41 | CJ230_RS01915 and CJ230_RS01935 | -
3-oxoacyl-[acyl-carrier-protein] reductase (n-C6:0) | 3-Oxohexanoyl-[acyl-carrier protein] + proton + Nicotinamide adenine dinucleotide phosphate - reduced <-> (R)-3-Hydroxyhexanoyl-[acyl-carrier protein] + Nicotinamide adenine dinucleotide phosphate | cytoplasm | 1.1.1.100 | CJ230_RS01925 or CJ230_RS08390 or CJ230_RS04430 | -
3-hydroxyacyl-[acyl-carrier-protein] dehydratase (n-C6:0) | (R)-3-Hydroxyhexanoyl-[acyl-carrier protein] -> Water + trans-Hex-2-enoyl-[acyl-carrier protein] | cytoplasm | 4.2.1.59 | - | -
enoyl-[acyl-carrier-protein] reductase (NADH) (n-C6:0) | proton + Nicotinamide adenine dinucleotide - reduced + trans-Hex-2-enoyl-[acyl-carrier protein] -> Hexanoyl-ACP (n-C6:0ACP) + Nicotinamide adenine dinucleotide | cytoplasm | 1.3.1.9 | CJ230_RS03895 or CJ230_RS09320 | -
3-oxoacyl-[acyl-carrier-protein] synthase (n-C8:0) | proton + Hexanoyl-ACP (n-C6:0ACP) + Malonyl-[acyl-carrier protein] -> 3-Oxooctanoyl-[acyl-carrier protein] + acyl carrier protein + Carbon dioxide | cytoplasm | 2.3.1.41 | CJ230_RS01915 and CJ230_RS01935 | -
3-oxoacyl-[acyl-carrier-protein] reductase (n-C8:0) | 3-Oxooctanoyl-[acyl-carrier protein] + proton + Nicotinamide adenine dinucleotide phosphate - reduced <-> (R)-3-Hydroxyoctanoyl-[acyl-carrier protein] + Nicotinamide adenine dinucleotide phosphate | cytoplasm | 1.1.1.100 | CJ230_RS01925 or CJ230_RS08390 or CJ230_RS04430 | -
3-hydroxyacyl-[acyl-carrier-protein] dehydratase (n-C8:0) | (R)-3-Hydroxyoctanoyl-[acyl-carrier protein] -> Water + trans-Oct-2-enoyl-[acyl-carrier protein] | cytoplasm | 4.2.1.59 | - | -
enoyl-[acyl-carrier-protein] reductase (NADH) (n-C8:0) | proton + Nicotinamide adenine dinucleotide - reduced + trans-Oct-2-enoyl-[acyl-carrier protein] -> Nicotinamide adenine dinucleotide + Octanoyl-ACP (n-C8:0ACP) | cytoplasm | 1.3.1.9 | CJ230_RS03895 or CJ230_RS09320 | -
3-oxoacyl-[acyl-carrier-protein] synthase (n-C10:0) | proton + Malonyl-[acyl-carrier protein] + Octanoyl-ACP (n-C8:0ACP) -> 3-Oxodecanoyl-[acyl-carrier protein] + acyl carrier protein + Carbon dioxide | cytoplasm | 2.3.1.41 | CJ230_RS01935 and CJ230_RS01915 | -
3-oxoacyl-[acyl-carrier-protein] reductase (n-C10:0) | 3-Oxodecanoyl-[acyl-carrier protein] + proton + Nicotinamide adenine dinucleotide phosphate - reduced <-> (R)-3-Hydroxydecanoyl-[acyl-carrier protein] + Nicotinamide adenine dinucleotide phosphate | cytoplasm | 1.1.1.100 | CJ230_RS08390 or CJ230_RS04430 or CJ230_RS01925 | -
3-hydroxyacyl-[acyl-carrier-protein] dehydratase (n-C10:0) | (R)-3-Hydroxydecanoyl-[acyl-carrier protein] -> Water + trans-Dec-2-enoyl-[acyl-carrier protein] | cytoplasm | 4.2.1.59 | - | -
enoyl-[acyl-carrier-protein] reductase (NADH) (n-C10:0) | proton + Nicotinamide adenine dinucleotide - reduced + trans-Dec-2-enoyl-[acyl-carrier protein] -> Decanoyl-ACP (n-C10:0ACP) + Nicotinamide adenine dinucleotide | cytoplasm | 1.3.1.9 | CJ230_RS09320 or CJ230_RS03895 | -
3-oxoacyl-[acyl-carrier-protein] synthase (n-C12:0) | Decanoyl-ACP (n-C10:0ACP) + proton + Malonyl-[acyl-carrier protein] -> 3-Oxododecanoyl-[acyl-carrier protein] + acyl carrier protein + Carbon dioxide | cytoplasm | 2.3.1.41 | CJ230_RS01935 and CJ230_RS01915 | -
3-oxoacyl-[acyl-carrier-protein] reductase (n-C12:0) | 3-Oxododecanoyl-[acyl-carrier protein] + proton + Nicotinamide adenine dinucleotide phosphate - reduced <-> (R)-3-Hydroxydodecanoyl-[acyl-carrier protein] + Nicotinamide adenine dinucleotide phosphate | cytoplasm | 1.1.1.100 | CJ230_RS01925 or CJ230_RS08390 or CJ230_RS04430 | -
3-hydroxyacyl-[acyl-carrier-protein] dehydratase (n-C12:0) | (R)-3-Hydroxydodecanoyl-[acyl-carrier protein] -> Water + trans-Dodec-2-enoyl-[acyl-carrier protein] | cytoplasm | 4.2.1.59 | - | -
enoyl-[acyl-carrier-protein] reductase (NADH) (n-C12:0) | proton + Nicotinamide adenine dinucleotide - reduced + trans-Dodec-2-enoyl-[acyl-carrier protein] -> Dodecanoyl-ACP (n-C12:0ACP) + Nicotinamide adenine dinucleotide | cytoplasm | 1.3.1.9 | CJ230_RS03895 or CJ230_RS09320 | -
3-oxoacyl-[acyl-carrier-protein] synthase (n-C14:0) | Dodecanoyl-ACP (n-C12:0ACP) + proton + Malonyl-[acyl-carrier protein] -> 3-Oxotetradecanoyl-[acyl-carrier protein] + acyl carrier protein + Carbon dioxide | cytoplasm | 2.3.1.41 | CJ230_RS01915 and CJ230_RS01935 | -
3-oxoacyl-[acyl-carrier-protein] reductase (n-C14:0) | 3-Oxotetradecanoyl-[acyl-carrier protein] + proton + Nicotinamide adenine dinucleotide phosphate - reduced <-> (R)-3-Hydroxytetradecanoyl-[acyl-carrier protein] + Nicotinamide adenine dinucleotide phosphate | cytoplasm | 1.1.1.100 | CJ230_RS04430 or CJ230_RS08390 or CJ230_RS01925 | -
3-hydroxyacyl-[acyl-carrier-protein] dehydratase (n-C14:0) | (R)-3-Hydroxytetradecanoyl-[acyl-carrier protein] -> Water + trans-Tetradec-2-enoyl-[acyl-carrier protein] | cytoplasm | 4.2.1.59 | - | -
enoyl-[acyl-carrier-protein] reductase (NADH) (n-C14:0) | proton + Nicotinamide adenine dinucleotide - reduced + trans-Tetradec-2-enoyl-[acyl-carrier protein] -> Myristoyl-ACP (n-C14:0ACP) + Nicotinamide adenine dinucleotide | cytoplasm | 1.3.1.9 | CJ230_RS09320 or CJ230_RS03895 | -
3-oxoacyl-[acyl-carrier-protein] synthase (n-C16:0) | proton + Malonyl-[acyl-carrier protein] + Myristoyl-ACP (n-C14:0ACP) -> 3-Oxohexadecanoyl-[acyl-carrier protein] + acyl carrier protein + Carbon dioxide | cytoplasm | 2.3.1.41 | CJ230_RS01915 and CJ230_RS01935 | -
3-oxoacyl-[acyl-carrier-protein] reductase (n-C16:0) | 3-Oxohexadecanoyl-[acyl-carrier protein] + proton + Nicotinamide adenine dinucleotide phosphate - reduced <-> R-3-hydroxypalmitoyl-[acyl-carrier protein] + Nicotinamide adenine dinucleotide phosphate | cytoplasm | 1.1.1.100 | CJ230_RS01925 or CJ230_RS04430 or CJ230_RS08390 | -
3-hydroxyacyl-[acyl-carrier-protein] dehydratase (n-C16:0) | R-3-hydroxypalmitoyl-[acyl-carrier protein] -> Water + trans-Hexadec-2-enoyl-[acyl-carrier protein] | cytoplasm | 4.2.1.59 | - | -
enoyl-[acyl-carrier-protein] reductase (NADH) (n-C16:0) | proton + Nicotinamide adenine dinucleotide - reduced + trans-Hexadec-2-enoyl-[acyl-carrier protein] -> Nicotinamide adenine dinucleotide + Palmitoyl-ACP (n-C16:0ACP) | cytoplasm | 1.3.1.9 | CJ230_RS09320 or CJ230_RS03895 | -
3-oxoacyl-[acyl-carrier-protein] synthase (n-C18:0) | proton + Malonyl-[acyl-carrier protein] + Palmitoyl-ACP (n-C16:0ACP) -> 3-Oxooctadecanoyl-[acyl-carrier protein] + acyl carrier protein + Carbon dioxide | cytoplasm | 2.3.1.41 | CJ230_RS01915 and CJ230_RS01935 | -
3-oxoacyl-[acyl-carrier-protein] reductase (n-C18:0) | 3-Oxooctadecanoyl-[acyl-carrier protein] + proton + Nicotinamide adenine dinucleotide phosphate - reduced <-> (R)-3-Hydroxyoctadecanoyl-[acyl-carrier protein] + Nicotinamide adenine dinucleotide phosphate | cytoplasm | 1.1.1.100 | CJ230_RS01925 or CJ230_RS04430 or CJ230_RS08390 | -
3-hydroxyacyl-[acyl-carrier-protein] dehydratase (n-C18:0) | (R)-3-Hydroxyoctadecanoyl-[acyl-carrier protein] -> Water + trans-octadec-2-enoyl-[acyl-carrier protein] | cytoplasm | 4.2.1.59 | - | -
enoyl-[acyl-carrier-protein] reductase (NADH) (n-C18:0) | proton + Nicotinamide adenine dinucleotide - reduced + trans-octadec-2-enoyl-[acyl-carrier protein] -> Nicotinamide adenine dinucleotide + Octadecanoyl-ACP (n-C18:0ACP) | cytoplasm | 1.3.1.9 | CJ230_RS03895 or CJ230_RS09320 | -
glucosamine-1-phosphate N-acetyltransferase | Acetyl-CoA + D-Glucosamine 1-phosphate -> N-Acetyl-D-glucosamine 1-phosphate + Coenzyme A + proton | cytoplasm | 2.3.1.157 | CJ230_RS09855 and CJ230_RS09855 | -
UDP-N-Acetylglucosamine Diphosphorylase | N-Acetyl-D-glucosamine 1-phosphate + proton + UTP -> Diphosphate + UDP-N-acetyl-alpha-D-glucosamine(2-) | cytoplasm | 2.7.7.23 | CJ230_RS09855 and CJ230_RS09855 | -
UDP-N-acetylglucosamine:undecaprenylphosphate N-acetylglucosamine -1-phosphate transferase | UDP-N-acetyl-alpha-D-glucosamine(2-) + Undecaprenyl phosphate -> UMP + Undecaprenyl diphospho N-acetyl-glucosamine | cytoplasm | 2.7.8.33 | CJ230_RS06280 or CJ230_RS10835 | -
UDP-N-acetylglucosamine 2-epimerase | UDP-N-acetyl-alpha-D-glucosamine(2-) <-> UDP-N-acetyl-D-mannosamine | cytoplasm | 5.1.3.14 | CJ230_RS10855 | -
UDP-N-acetylglucosamine-N-acetylmuramyl-(pentapeptide)pyrophosphoryl-undecaprenol N-acetylglucosamine transferase | UDP-N-acetyl-alpha-D-glucosamine(2-) + Undecaprenyl-diphospho-N-acetylmuramoyl-L-alanyl-D-glutamyl-meso-2,6-diaminopimeloyl-D-alanyl-D-alanine -> proton + Undecaprenyl-diphospho-N-acetylmuramoyl-(N-acetylglucosamine)-L-ala-D-glu-meso-2,6-diaminopimeloyl-D-ala-D-ala + UDP | cytoplasm | 2.4.1.227 | CJ230_RS03480 | -
Glucose-1-Phosphate Thymidylyltransferase | dTTP + D-Glucose 1-phosphate + proton -> dTDP-glucose(2-) + Diphosphate | cytoplasm | 2.7.7.24 | - | -
DTDPglucose 4, 6-Dehydratase | dTDP-glucose(2-) -> dTDP-4-dehydro-6-deoxy-alpha-D-glucose(2-) + Water | cytoplasm | 4.2.1.46 | CJ230_RS00765 | -
DTDP-4-Dehydrorhamnose 3, 5-Epimerase | dTDP-4-dehydro-6-deoxy-alpha-D-glucose(2-) -> dTDP-4-dehydro-6-deoxy-L-mannose(2-) | cytoplasm | 5.1.3.13 | CJ230_RS00770 | -
Glutamine-Fructose-6-Phosphate Transaminase | D-Fructose 6-phosphate + L-glutamine -> D-Glucosamine 6-phosphate + L-glutamate | cytoplasm | 2.6.1.16 | CJ230_RS07445 | -
phosphoglucosamine mutase | D-Glucosamine 1-phosphate <-> D-Glucosamine 6-phosphate | cytoplasm | 5.4.2.10 | CJ230_RS07860 | -
Myo-Inositol 1-Phosphatase | Water + 1D-myo-inositol 1-phosphate(2-) -> myo-inositol + hydrogenphosphate | cytoplasm | 3.1.3.25 | CJ230_RS03565 or CJ230_RS02950 | -
UDP-N-acetylenolpyruvoylglucosamine reductase | proton + Nicotinamide adenine dinucleotide phosphate - reduced + UDP-N-acetyl-3-O-(1-carboxyvinyl)-D-glucosamine -> Nicotinamide adenine dinucleotide phosphate + UDP-N-acetylmuramate | cytoplasm | 1.1.1.158 | CJ230_RS07190 | -
UDP-N-acetylmuramoyl-L-alanine synthetase | L-alanine + ATP + UDP-N-acetylmuramate -> ADP + proton + hydrogenphosphate + UDP-N-acetylmuramoyl-L-alanine | cytoplasm | 6.3.2.8 | CJ230_RS03485 | -
UDP-N-acetylmuramoyl-L-alanyl-D-glutamate synthetase | ATP + D-Glutamate + UDP-N-acetylmuramoyl-L-alanine -> ADP + proton + hydrogenphosphate + UDP-N-acetylmuramoyl-L-alanyl-D-glutamate | cytoplasm | 6.3.2.9 | CJ230_RS03470 | -
UDP-N-acetylmuramoyl-L-alanyl-D-glutamyl-meso-2,6-diaminopimelate synthetase | meso-2,6-Diaminoheptanedioate + ATP + UDP-N-acetylmuramoyl-L-alanyl-D-glutamate -> ADP + proton + hydrogenphosphate + UDP-N-acetylmuramoyl-L-alanyl-D-gamma-glutamyl-meso-2,6-diaminopimelate | cytoplasm | 6.3.2.13 | CJ230_RS03460 | -
UDP-N-acetylmuramoyl-L-alanyl-D-glutamyl-meso-2,6-diaminopimeloyl-D-alanyl-D-alanine synthetase | D-Alanyl-D-alanine + ATP + UDP-N-acetylmuramoyl-L-alanyl-D-gamma-glutamyl-meso-2,6-diaminopimelate -> ADP + proton + hydrogenphosphate + UDP-N-acetylmuramoyl-L-alanyl-D-glutamyl-meso-2,6-diaminopimeloyl-D-alanyl-D-alanine | cytoplasm | 6.3.2.15 | - | -
phospho-N-acetylmuramoyl-pentapeptide-transferase (meso-2,6-diaminopimelate) | Undecaprenyl phosphate + UDP-N-acetylmuramoyl-L-alanyl-D-glutamyl-meso-2,6-diaminopimeloyl-D-alanyl-D-alanine -> Undecaprenyl-diphospho-N-acetylmuramoyl-L-alanyl-D-glutamyl-meso-2,6-diaminopimeloyl-D-alanyl-D-alanine + UMP | cytoplasm | 2.7.8.13 | CJ230_RS03465 | -
undecaprenyl-diphosphatase | Water + Undecaprenyl diphosphate -> proton + hydrogenphosphate + Undecaprenyl phosphate | cytoplasm | 3.6.1.27 | CJ230_RS02955 | -

Subsystem: Cell Envelope Biosynthesis